Achromobacter xylosoxidans PCF1_G1423 (cristalzucsd/Achromobacter_xylosoxidans): Cofactor and Prosthetic Group Biosynthesis (part 1 of 2)
Organism: Achromobacter xylosoxidans
191 reactions and 164 genes.
The model file names no subsystems; reactions are grouped by the subsystem or pathway that their identifiers have in BiGG, VMH, KEGG or MetaCyc, so a group may be only a fragment of its pathway.

1. 3,4-Dihydroxy-2-butanone-4-phosphate synthase (DB4PS), EC 4.1.99.12
   D-Ribulose 5-phosphate -> H+ + 3,4-dihydroxy-2-butanone 4-phosphate + Formate  (cytoplasm)
   Genes: fig|222.448.peg.3666 or fig|222.448.peg.4620
   KEGG R07281; MetaNetX MNXR97178

2. Riboflavin synthase (RBFSa), EC 2.5.1.9, 2.5.1.78
   4-(1-D-Ribitylamino)-5-aminouracil + 3,4-dihydroxy-2-butanone 4-phosphate -> 6,7-Dimethyl-8-(1-D-ribityl)lumazine + Phosphate + 2 H2O  (cytoplasm)
   Genes: fig|222.448.peg.522 or fig|222.448.peg.3665
   KEGG R04457; MetaNetX MNXR97501

3. Riboflavin synthase (RBFSb), EC 2.5.1.9
   2 6,7-Dimethyl-8-(1-D-ribityl)lumazine -> 4-(1-D-Ribitylamino)-5-aminouracil + Riboflavin  (cytoplasm)
   Genes: fig|222.448.peg.522
   Rhea 20773, 20774; KEGG R00066; MetaNetX MNXR103430

4. Riboflavin kinase (RBFK), EC 2.7.1.26
   ATP + Riboflavin -> H+ + ADP + FMN  (cytoplasm)
   Genes: fig|222.448.peg.2147
   Rhea 14360, 14359; KEGG R00549; MetaNetX MNXR103429

5. FMN adenylyltransferase (FMNAT), EC 2.7.7.2
   H+ + ATP + FMN -> Diphosphate + FAD  (cytoplasm)
   Genes: fig|222.448.peg.2147
   Rhea 17239, 17240; KEGG R00161; MetaNetX MNXR95501

6. FMN reductase (FMNRx), EC 1.5.1.41, 1.5.1.42, 1.5.1.36, 1.5.1.39, 1.5.1.-
   H+ + FMN + NADH -> NAD+ + Reduced FMN  (cytoplasm)
   Genes: fig|222.448.peg.61 or fig|222.448.peg.4934
   Rhea 21620, 21622; KEGG R05705; MetaNetX MNXR99607

7. FMN reductase (FMNRx2), EC 1.5.1.38, 1.5.1.39, 1.5.1.-
   H+ + FMN + NADPH -> NADP+ + Reduced FMN  (cytoplasm)
   Genes: fig|222.448.peg.4934
   Rhea 21625, 50759; KEGG R05706; MetaNetX MNXR99597

8. Flavin reductase (FLVR), EC 1.5.1.41, 1.5.1.30
   H+ + Riboflavin + NADPH -> NADP+ + Reduced riboflavin  (cytoplasm)
   Genes: fig|222.448.peg.61 or fig|222.448.peg.3520
   Rhea 19378, 19379; KEGG R05707; MetaNetX MNXR99601

9. Flavin reductase (NAD) (FLVRx), EC 1.5.1.41, 1.5.1.36
   H+ + Riboflavin + NADH -> NAD+ + Reduced riboflavin  (cytoplasm)
   Genes: fig|222.448.peg.61
   Rhea 31458, 31457; KEGG R09750; MetaNetX MNXR99602

10. Glutathione oxidoreductase (GTHOr), EC 1.8.1.7
   H+ + NADPH + Oxidized glutathione <-> 2 Reduced glutathione + NADP+  (cytoplasm)
   Genes: fig|222.448.peg.344
   Rhea 11740, 11743; KEGG R00115; MetaNetX MNXR100098

11. Formaldehyde glutathione ligase (spontaneous) (FALGTHLs), EC 4.4.1.22
   Reduced glutathione + Formaldehyde <-> Hydroxymethylglutathione  (cytoplasm)
   Genes: none (spontaneous)
   Rhea 22488, 22490; KEGG R06982; MetaNetX MNXR99239

12. Formaldehyde dehydrogenase (FALDH2), EC 1.1.1.284
   NAD+ + Hydroxymethylglutathione <-> H+ + S-Formylglutathione + NADH  (cytoplasm)
   Genes: fig|222.448.peg.4881
   Rhea 19985, 19987; KEGG R06983; MetaNetX MNXR99237

13. S-Formylglutathione hydralase (SFGTHi), EC 3.1.2.12
   H2O + S-Formylglutathione -> H+ + Reduced glutathione + Formate  (cytoplasm)
   Genes: fig|222.448.peg.4811 or fig|222.448.peg.4812
   Rhea 14963, 14964; KEGG R00527; MetaNetX MNXR104357

14. NAD diphosphatase (NADDP), EC 3.6.1.22, 3.6.1.9
   NAD+ + H2O -> 2 H+ + NMN + AMP  (cytoplasm)
   Genes: fig|222.448.peg.6005
   Rhea 11802, 11800; KEGG R00103; MetaNetX MNXR101861

15. Nicotinamide-nucleotide amidase (NMNDA), EC 3.5.1.42
   H2O + NMN -> Ammonium + Nicotinate D-ribonucleotide  (cytoplasm)
   Genes: fig|222.448.peg.2487 or fig|222.448.peg.3661
   Rhea 12402, 12400; KEGG R02322; MetaNetX MNXR101969

16. Hydroxymethylpyrimidine kinase (ATP) (HMPK1), EC 2.7.1.49
   ATP + 4-Amino-5-hydroxymethyl-2-methylpyrimidine -> H+ + 4-Amino-2-methyl-5-phosphomethylpyrimidine + ADP  (cytoplasm)
   Genes: fig|222.448.peg.5122 or fig|222.448.peg.5231
   MetaNetX MNXR143164

17. Phosphomethylpyrimidine kinase (PMPK), EC 2.7.4.7
   4-Amino-2-methyl-5-phosphomethylpyrimidine + ATP -> ADP + 2-Methyl-4-amino-5-hydroxymethylpyrimidine diphosphate  (cytoplasm)
   Genes: fig|222.448.peg.5122 or fig|222.448.peg.5231
   MetaNetX MNXR143305

18. Thiamine-phosphate diphosphorylase (TMPPP), EC 2.5.1.3
   H+ + 2-Methyl-4-amino-5-hydroxymethylpyrimidine diphosphate + 4-Methyl-5-(2-phosphoethyl)-thiazole -> Diphosphate + Thiamin monophosphate  (cytoplasm)
   Genes: fig|222.448.peg.5229
   Rhea 22328, 22329; KEGG R03223; MetaNetX MNXR104908

19. Thiamine-phosphate kinase (TMPK), EC 2.7.4.16
   ATP + Thiamin monophosphate -> Thiamine diphosphate + ADP  (cytoplasm)
   Genes: fig|222.448.peg.3663
   Rhea 15913, 15916; KEGG R00617; MetaNetX MNXR104907

20. 2-Methyl-4-amino-5-hydroxymethylpyrimidine diphosphatase (2MAHMP)
   H2O + 2-Methyl-4-amino-5-hydroxymethylpyrimidine diphosphate -> H+ + 4-Amino-2-methyl-5-phosphomethylpyrimidine + Phosphate  (cytoplasm)
   Genes: fig|222.448.peg.444
   MetaNetX MNXR142616

21. NAD kinase (NADK), EC 2.7.1.23
   NAD+ + ATP -> H+ + ADP + NADP+  (cytoplasm)
   Genes: fig|222.448.peg.5781
   Rhea 18631, 18632; KEGG R00104; MetaNetX MNXR101882

22. Isochorismate synthase (ICHORS_copy1), EC 5.4.4.2
   Chorismate -> Isochorismate  (cytoplasm)
   Genes: fig|222.448.peg.5656
   Rhea 18986, 18985; KEGG R01717; MetaNetX MNXR100784

23. Isochorismatase (ICHORT), EC 3.3.2.1
   Isochorismate + H2O -> Pyruvate + 2,3-Dihydro-2,3-dihydroxybenzoate  (cytoplasm)
   Genes: fig|222.448.peg.5223 or fig|222.448.peg.5697 or fig|222.448.peg.2286
   Rhea 11112, 11115; KEGG R03037; MetaNetX MNXR100785

24. 1-deoxy-D-xylulose 5-phosphate synthase (DXPS), EC 2.2.1.7
   H+ + Glyceraldehyde 3-phosphate + Pyruvate -> 1-deoxy-D-xylulose 5-phosphate + CO2  (cytoplasm)
   Genes: fig|222.448.peg.6357
   Rhea 12605, 12607; KEGG R05636; MetaNetX MNXR97831

25. 1-deoxy-D-xylulose reductoisomerase (DXPRIi), EC 1.1.1.267
   H+ + 1-deoxy-D-xylulose 5-phosphate + NADPH -> 2-C-methyl-D-erythritol 4-phosphate + NADP+  (cytoplasm)
   Genes: fig|222.448.peg.709
   Rhea 13720, 13717; KEGG R05688; MetaNetX MNXR97830

26. 2-C-methyl-D-erythritol 4-phosphate cytidylyltransferase (MEPCT), EC 2.7.7.60
   H+ + CTP + 2-C-methyl-D-erythritol 4-phosphate -> 4-(cytidine 5'-diphospho)-2-C-methyl-D-erythritol + Diphosphate  (cytoplasm)
   Genes: fig|222.448.peg.5989
   Rhea 13430, 13429; KEGG R05633; MetaNetX MNXR96807

27. 4-(cytidine 5'-diphospho)-2-C-methyl-D-erythritol kinase (CDPMEK), EC 2.7.1.148
   4-(cytidine 5'-diphospho)-2-C-methyl-D-erythritol + ATP -> H+ + 2-phospho-4-(cytidine 5'-diphospho)-2-C-methyl-D-erythritol + ADP  (cytoplasm)
   Genes: fig|222.448.peg.3694
   Rhea 18437, 18440; KEGG R05634; MetaNetX MNXR96558

28. 2-C-methyl-D-erythritol 2,4-cyclodiphosphate synthase (MECDPS), EC 4.6.1.12
   2-phospho-4-(cytidine 5'-diphospho)-2-C-methyl-D-erythritol -> 2-C-methyl-D-erythritol 2,4-cyclodiphosphate + CMP  (cytoplasm)
   Genes: fig|222.448.peg.5990
   Rhea 23864, 23867; KEGG R05637; MetaNetX MNXR101424

29. 2C-methyl-D-erythritol 2,4 cyclodiphosphate dehydratase (MECDPDH5)
   2 Flavodoxin reduced + H+ + 2-C-methyl-D-erythritol 2,4-cyclodiphosphate -> H2O + 2 Flavodoxin semi oxidized + 1-hydroxy-2-methyl-2-(E)-butenyl 4-diphosphate  (cytoplasm)
   Genes: fig|222.448.peg.83
   MetaNetX MNXR101450

30. 1-hydroxy-2-methyl-2-(E)-butenyl 4-diphosphate reductase (dmpp) (DMPPS), EC 1.17.1.2
   H+ + 1-hydroxy-2-methyl-2-(E)-butenyl 4-diphosphate + NADH -> NAD+ + H2O + Dimethylallyl diphosphate  (cytoplasm)
   Genes: fig|222.448.peg.6300
   MetaNetX MNXR97524

31. Dimethylallyltranstransferase (DMATT), EC 2.5.1.1
   Isopentenyl diphosphate + Dimethylallyl diphosphate -> Geranyl diphosphate + Diphosphate  (cytoplasm)
   Genes: fig|222.448.peg.6356 or fig|222.448.peg.4079
   Rhea 22410, 22409; KEGG R01658; MetaNetX MNXR97512

32. Geranyltranstransferase (GRTT), EC 2.5.1.10
   Geranyl diphosphate + Isopentenyl diphosphate -> Diphosphate + Farnesyl diphosphate  (cytoplasm)
   Genes: fig|222.448.peg.6356
   Rhea 19361, 19364; KEGG R02003; MetaNetX MNXR99634

33. Undecaprenyl diphosphate synthase (UDCPDPS), EC 2.5.1.31
   Farnesyl diphosphate + 8 Isopentenyl diphosphate -> 8 Diphosphate + Undecaprenyl diphosphate  (cytoplasm)
   Genes: fig|222.448.peg.707
   MetaNetX MNXR105043

34. Heme O synthase (HEMEOS), EC 2.5.1.-
   Farnesyl diphosphate + H2O + Protoheme -> Diphosphate + Heme O  (cytoplasm)
   Genes: fig|222.448.peg.4827
   Rhea 28073, 28070; KEGG R07411; MetaNetX MNXR100596

35. Octaprenyl pyrophosphate synthase (OCTDPS), EC 2.5.1.90
   Farnesyl diphosphate + 5 Isopentenyl diphosphate -> All-trans-Octaprenyl diphosphate + 5 Diphosphate  (cytoplasm)
   Genes: fig|222.448.peg.4079
   Rhea 27801, 27799; KEGG R09248; MetaNetX MNXR102153

36. Hydroxybenzoate octaprenyltransferase (HBZOPT), EC 2.5.1.39
   4-Hydroxybenzoate + All-trans-Octaprenyl diphosphate -> Diphosphate + 3-Octaprenyl-4-hydroxybenzoate  (cytoplasm)
   Genes: fig|222.448.peg.4380
   Rhea 27783, 27785; KEGG R05615; MetaNetX MNXR100566

37. Octaprenyl-hydroxybenzoate decarboxylase (OPHBDC), EC 4.1.1.98
   H+ + 3-Octaprenyl-4-hydroxybenzoate -> 2-Octaprenylphenol + CO2  (cytoplasm)
   Genes: fig|222.448.peg.3248
   Rhea 27778, 27780; KEGG R04986; MetaNetX MNXR102201

38. 2-Octaprenylphenol hydroxylase (anaerobic) (OPHHX3)
   NAD+ + 2 ATP + 2-Octaprenylphenol + 3 H2O -> 3 H+ + 2 ADP + 2 Phosphate + 2-Octaprenyl-6-hydroxyphenol + NADH  (cytoplasm)
   MetaNetX MNXR102204

39. 2-octaprenyl-6-hydroxyphenol methylase (OHPHM), EC 2.1.1.222
   S-Adenosyl-L-methionine + 2-Octaprenyl-6-hydroxyphenol -> H+ + S-Adenosyl-L-homocysteine + 2-Octaprenyl-6-methoxyphenol  (cytoplasm)
   Genes: fig|222.448.peg.6227
   Rhea 27772, 27773; KEGG R04988; MetaNetX MNXR102170

40. 2-octaprenyl-6-methoxyphenol hydroxylase (NADPH) (OMPHHXy)
   H+ + O2 + 2-Octaprenyl-6-methoxyphenol + NADPH -> NADP+ + H2O + 2-Octaprenyl-6-methoxy-1,4-benzoquinol  (cytoplasm)
   Genes: fig|222.448.peg.5726

41. 2-Octaprenyl-6-methoxy-benzoquinol methylase (OMBZLM), EC 2.1.1.201
   S-Adenosyl-L-methionine + 2-Octaprenyl-6-methoxy-1,4-benzoquinol -> H+ + S-Adenosyl-L-homocysteine + 2-Octaprenyl-3-methyl-6-methoxy- 1,4-benzoquinol  (cytoplasm)
   Genes: fig|222.448.peg.5113
   Rhea 27774, 27777; MetaNetX MNXR115030

42. 2-Octaprenyl-3-methyl-6-methoxy-1,4-benzoquinol hydroxylase (NADPHl) (OMMBLHXy)
   H+ + O2 + NADPH + 2-Octaprenyl-3-methyl-6-methoxy- 1,4-benzoquinol -> NADP+ + 2-Octaprenyl-3-methyl-5-hydroxy-6-methoxy-1,4-benzoquinol + H2O  (cytoplasm)
   Genes: fig|222.448.peg.4983

43. 3-Dimethylubiquinonol 3-methyltransferase (DMQMT), EC 2.1.1.64
   S-Adenosyl-L-methionine + 2-Octaprenyl-3-methyl-5-hydroxy-6-methoxy-1,4-benzoquinol -> H+ + Ubiquinol-8 + S-Adenosyl-L-homocysteine  (cytoplasm)
   Genes: fig|222.448.peg.6227
   Rhea 28682, 28680; MetaNetX MNXR97527

44. 2-Octaprenylphenol hydroxylase (NADPH) (OPHHXy)
   H+ + O2 + 2-Octaprenylphenol + NADPH -> NADP+ + H2O + 2-Octaprenyl-6-hydroxyphenol  (cytoplasm)
   Genes: fig|222.448.peg.4983

45. 1-hydroxy-2-methyl-2-(E)-butenyl 4-diphosphate reductase (ipdp) (IPDPS), EC 1.17.1.2
   H+ + 1-hydroxy-2-methyl-2-(E)-butenyl 4-diphosphate + NADH -> NAD+ + H2O + Isopentenyl diphosphate  (cytoplasm)
   Genes: fig|222.448.peg.6300
   MetaNetX MNXR100874

46. Thiazole phosphate synthesis (THZPSN3)
   IscS with bound sulfur + H+ + 1-deoxy-D-xylulose 5-phosphate + ATP + Dehydroglycine + NADPH -> Diphosphate + NADP+ + 2 H2O + 4-Methyl-5-(2-phosphoethyl)-thiazole + AMP + IscS sulfur acceptor protein + CO2  (cytoplasm)
   Genes: fig|222.448.peg.2074 and fig|222.448.peg.4092
   MetaNetX MNXR104861

47. ISC Cysteine desulfuration (ICYSDS)
   L-Cysteine + IscS sulfur acceptor protein -> IscS with bound sulfur + L-Alanine  (cytoplasm)
   Genes: fig|222.448.peg.2074
   MetaNetX MNXR100790

48. Alanine transaminase (ALATA_L2)
   Pyridoxal 5'-phosphate + L-Alanine -> Pyridoxamine 5'-phosphate + Pyruvate  (cytoplasm)
   Genes: fig|222.448.peg.4561 or fig|222.448.peg.6101 or fig|222.448.peg.5313
   Rhea 30025, 30026; MetaNetX MNXR95699

49. Pyridoxamine 5'-phosphate oxidase (PYAM5PO), EC 1.4.3.5
   O2 + Pyridoxamine 5'-phosphate + H2O -> Pyridoxal 5'-phosphate + Ammonium + Hydrogen peroxide  (cytoplasm)
   Genes: fig|222.448.peg.5643
   Rhea 15818, 15819; KEGG R00277; MetaNetX MNXR103355

50. D-alanine transaminase (ALATA_D2)
   Pyridoxal 5'-phosphate + D-Alanine -> Pyridoxamine 5'-phosphate + Pyruvate  (cytoplasm)
   Genes: fig|222.448.peg.5313 or fig|222.448.peg.4561 or fig|222.448.peg.6101
   Rhea 28565, 28562; KEGG R01147; MetaNetX MNXR95697

51. Hypothetical enyme (HYPOE), EC 3.1.3.74
   Pyridoxamine 5'-phosphate + H2O -> Pyridoxamine + Phosphate  (cytoplasm)
   Genes: fig|222.448.peg.4177
   Rhea 25135, 25138; KEGG R02494; MetaNetX MNXR100763

52. Pyridoxamine kinase (PYDAMK), EC 2.7.1.35
   Pyridoxamine + ATP -> H+ + ADP + Pyridoxamine 5'-phosphate  (cytoplasm)
   Genes: fig|222.448.peg.2408
   Rhea 25104, 25106; KEGG R02493; MetaNetX MNXR103357

53. Pyridoxal 5-phosphate phosphatase (PYDXPP), EC 3.1.3.74
   Pyridoxal 5'-phosphate + H2O -> Phosphate + Pyridoxal  (cytoplasm)
   Genes: fig|222.448.peg.4177
   Rhea 20536, 20535; KEGG R00173; MetaNetX MNXR103368

54. Pyridoxal kinase (PYDXK), EC 2.7.1.35
   ATP + Pyridoxal -> Pyridoxal 5'-phosphate + H+ + ADP  (cytoplasm)
   Genes: fig|222.448.peg.2408
   Rhea 10225, 10227; KEGG R00174; MetaNetX MNXR103361

55. 8-amino-7-oxononanoate synthase (AOXSr2), EC 2.3.1.47
   Pimeloyl-[acyl-carrier protein] + L-Alanine -> 8-Amino-7-oxononanoate + CO2 + Acyl carrier protein  (cytoplasm)
   Genes: fig|222.448.peg.2893
   KEGG R10124; MetaNetX MNXR95855

56. Adenosylmethionine-8-amino-7-oxononanoate transaminase (AMAOTr), EC 2.6.1.62
   S-Adenosyl-L-methionine + 8-Amino-7-oxononanoate <-> 7,8-Diaminononanoate + S-Adenosyl-4-methylthio-2-oxobutanoate  (cytoplasm)
   Genes: fig|222.448.peg.2892
   Rhea 16863, 16861; KEGG R03231; MetaNetX MNXR95806

57. Dethiobiotin synthase (DBTS), EC 6.3.3.3
   ATP + 7,8-Diaminononanoate + CO2 -> 3 H+ + ADP + Phosphate + Dethiobiotin  (cytoplasm)
   Genes: fig|222.448.peg.2896
   Rhea 15807, 15808; KEGG R03182; MetaNetX MNXR97180

58. Biotin synthase (BTS5)
   S-Adenosyl-L-methionine + [2Fe-2S] iron-sulfur cluster + Dethiobiotin -> H+ + L-Methionine + 5'-Deoxyadenosine + [2Fe-1S] desulfurated iron-sulfur cluster + Biotin  (cytoplasm)
   Genes: fig|222.448.peg.3283
   MetaNetX MNXR96344

59. SUF [2Fe-2S] regeneration (S2FE2SR)
   SufSE with bound sulfur + ATP + H2O + [2Fe-1S] desulfurated iron-sulfur cluster + SufBCD scaffold complex -> 5 H+ + SufBCD with bound [2Fe-2S] cluster + ADP + Phosphate + SufSE sulfur acceptor complex  (cytoplasm)
   Genes: fig|222.448.peg.3386
   MetaNetX MNXR104149

60. SUF [2Fe-2S] Transfer (S2FE2ST)
   4 H+ + SufBCD with bound [2Fe-2S] cluster -> SufBCD scaffold complex + [2Fe-2S] iron-sulfur cluster  (cytoplasm)
   Genes: fig|222.448.peg.2071
   MetaNetX MNXR104152

61. SUF Cysteine desulfuration (SCYSDS)
   L-Cysteine + SufSE sulfur acceptor complex -> SufSE with bound sulfur + L-Alanine  (cytoplasm)
   Genes: fig|222.448.peg.6376
   MetaNetX MNXR104298

62. ISC [2Fe-2S] regeneration (I2FE2SR)
   IscS with bound sulfur + [2Fe-1S] desulfurated iron-sulfur cluster + IscU scaffold protein -> IscU with bound [2Fe-2S] cluster + 4 H+ + IscS sulfur acceptor protein  (cytoplasm)
   Genes: fig|222.448.peg.2074 and fig|222.448.peg.2072
   MetaNetX MNXR100766

63. ISC [2Fe-2S] Transfer (I2FE2ST)
   IscU with bound [2Fe-2S] cluster + 4 H+ -> [2Fe-2S] iron-sulfur cluster + IscU scaffold protein  (cytoplasm)
   Genes: fig|222.448.peg.2071 and fig|222.448.peg.2072
   MetaNetX MNXR100769

64. ISC [2Fe-2S] Synthesis (I2FE2SS)
   2 IscS with bound sulfur + FADH2 + 2 Fe2+ + IscU scaffold protein -> IscU with bound [2Fe-2S] cluster + 6 H+ + 2 IscS sulfur acceptor protein + FAD  (cytoplasm)
   Genes: fig|222.448.peg.2074 and fig|222.448.peg.2072
   MetaNetX MNXR100767

65. ISC [2Fe-2S] Synthesis II (I2FE2SS2)
   IscU with bound [2Fe-2S] cluster + 2 IscS with bound sulfur + FADH2 + 2 Fe2+ -> 6 H+ + IscU with two bound [2Fe-2S] clusters + 2 IscS sulfur acceptor protein + FAD  (cytoplasm)
   Genes: fig|222.448.peg.2074 and fig|222.448.peg.2072
   MetaNetX MNXR100768

66. ISC [4Fe-4S] Reduction (I4FE4SR)
   2 H+ + FADH2 + IscU with two bound [2Fe-2S] clusters -> IscU with bound [4Fe-4S] cluster + FAD  (cytoplasm)
   Genes: fig|222.448.peg.2072
   MetaNetX MNXR100770

67. ISC [4Fe-4S] Transfer (I4FE4ST)
   4 H+ + IscU with bound [4Fe-4S] cluster -> IscU scaffold protein + [4Fe-4S] iron-sulfur cluster  (cytoplasm)
   Genes: fig|222.448.peg.2071 and fig|222.448.peg.2072
   MetaNetX MNXR100771

68. Lipoate synthase (LIPOS)
   Octanoate (protein bound) + H+ + NAD+ + 2 S-Adenosyl-L-methionine + [4Fe-4S] iron-sulfur cluster -> 2 L-Methionine + 2 5'-Deoxyadenosine + 2 Fe2+ + Lipoate (protein bound) + [2Fe-2S] iron-sulfur cluster + NADH  (cytoplasm)
   Genes: fig|222.448.peg.4304
   MetaNetX MNXR101090

69. 5'-deoxyadenosine nuclosidase (5DOAN)
   5'-Deoxyadenosine + H2O -> 5'-deoxyribose + Adenine  (cytoplasm)
   Rhea 29862, 29860; MetaNetX MNXR95069

70. Ferrochelatase (FCLT), EC 4.99.1.1
   Protoporphyrin + Fe2+ -> 2 H+ + Protoheme  (cytoplasm)
   Genes: fig|222.448.peg.5784
   Rhea 22585, 22586; KEGG R00310; MetaNetX MNXR99471

71. Iron-sulfur cluster repair (FESR)
   Fe2+ + [3Fe-4S] damaged iron-sulfur cluster -> [4Fe-4S] iron-sulfur cluster  (cytoplasm)
   MetaNetX MNXR99587

72. Iron-sulfur cluster damage (peroxide, spontaneous) (FESD1s)
   2 H+ + Hydrogen peroxide + 2 [4Fe-4S] iron-sulfur cluster -> 2 Iron (Fe3+) + 2 H2O + 2 [3Fe-4S] damaged iron-sulfur cluster  (cytoplasm)
   Genes: none (spontaneous)
   MetaNetX MNXR99585

73. Fe(III) reduction (FE3Ri)
   FADH2 + 2 Iron (Fe3+) -> 2 H+ + 2 Fe2+ + FAD  (cytoplasm)
   Genes: fig|222.448.peg.61
   Rhea 30155, 30157; MetaNetX MNXR99524

74. Sirohydrochlorin ferrochelatase (SHCHF), EC 4.99.1.4
   Fe2+ + Sirohydrochlorin -> 3 H+ + Siroheme  (cytoplasm)
   Rhea 24360, 24361; KEGG R02864; MetaNetX MNXR104375

75. Iron-sulfur cluster damage (nitrous oxide, spontaneous) (FESD2s)
   2 H+ + 2 Nitric oxide + 2 [4Fe-4S] iron-sulfur cluster -> Nitrous oxide + 2 Iron (Fe3+) + H2O + 2 [3Fe-4S] damaged iron-sulfur cluster  (cytoplasm)
   Genes: none (spontaneous)
   MetaNetX MNXR99586

76. MoaD sulfuration (nadh, assumed) (MOADSUx)
   IscS with bound sulfur + MoaD Protein with bound AMP + NADH -> NAD+ + MoaD Protein with thiocarboxylate + AMP + IscS sulfur acceptor protein  (cytoplasm)
   Genes: fig|222.448.peg.3294 and fig|222.448.peg.2074
   MetaNetX MNXR101682

77. Molybdopterin synthase (MPTS)
   Cyclic pyranopterin monophosphate + Copper + 2 MoaD Protein with thiocarboxylate -> 5 H+ + Molybdopterin + 2 MoaD Protein with carboxylate  (cytoplasm)
   Genes: fig|222.448.peg.5649
   MetaNetX MNXR143253

78. Molybdopterin synthase sulfurylase (MPTSS)
   H+ + ATP + MoaD Protein with carboxylate -> MoaD Protein with bound AMP + Diphosphate  (cytoplasm)
   Genes: fig|222.448.peg.4092
   MetaNetX MNXR101736

79. Molybdopterin adenylyltransferase (MPTAT), EC 2.7.7.75
   H+ + Molybdopterin + ATP -> Adenylated molybdopterin + Diphosphate  (cytoplasm)
   Genes: fig|222.448.peg.3211
   Rhea 31333, 31334; KEGG R09726; MetaNetX MNXR101730

80. Molybdenum cofactor synthase (MOCOS)
   2 H+ + Adenylated molybdopterin + Molybdate -> Copper + H2O + AMP + Molybdenum cofactor  (cytoplasm)
   Genes: fig|222.448.peg.3296
   MetaNetX MNXR138626

81. Bis-molybdenum cofactor synthase (BMOCOS)
   Adenylated molybdopterin + Molybdenum cofactor -> Bis-molybdenum cofactor + Copper + AMP  (cytoplasm)
   Genes: fig|222.448.peg.3296
   MetaNetX MNXR138144

82. Bis-molybdopterin guanine dinucleotide synthase (single GDP) (BMOGDS1)
   H+ + Bis-molybdenum cofactor + GTP -> Bis-molybdopterin mono-guanine dinucleotide + Diphosphate  (cytoplasm)
   Genes: (fig|222.448.peg.861 and fig|222.448.peg.3298) or fig|222.448.peg.3298
   MetaNetX MNXR96315

83. Bis-molybdopterin guanine dinucleotide synthase (BMOGDS2)
   H+ + Bis-molybdopterin mono-guanine dinucleotide + GTP -> Bis-molybdopterin guanine dinucleotide + Diphosphate  (cytoplasm)
   Genes: (fig|222.448.peg.861 and fig|222.448.peg.3298) or fig|222.448.peg.3298
   MetaNetX MNXR96316

84. Molybdopterin guanine dinucleotide synthase (MOGDS)
   H+ + GTP + Molybdenum cofactor -> Molybdopterin guanine dinucleotide + Diphosphate  (cytoplasm)
   Genes: (fig|222.448.peg.861 and fig|222.448.peg.3298) or fig|222.448.peg.3298
   MetaNetX MNXR138629

85. Molybdopterin cytidine dinucleotide synthase (MOCDS)
   H+ + CTP + Molybdenum cofactor -> Diphosphate + Molybdopterin cytosine dinucleotide  (cytoplasm)
   Genes: fig|222.448.peg.1704
   MetaNetX MNXR138625

86. Tungsten pterin cofactor synthase (WCOS)
   2 H+ + Adenylated molybdopterin + Tungstate -> Tungsten binding cofactor + Copper + H2O + AMP  (cytoplasm)
   Genes: fig|222.448.peg.3296
   MetaNetX MNXR138920

87. Tungsten bispterin cofactor synthase (BWCOS)
   Tungsten binding cofactor + Adenylated molybdopterin -> Tungsten bispterin cofactor + Copper + AMP  (cytoplasm)
   Genes: fig|222.448.peg.3296
   MetaNetX MNXR138151

88. Tungsten bispterin guanine dinucleotide synthase (single GDP) (BWCOGDS1)
   H+ + Tungsten bispterin cofactor + GTP -> Diphosphate + Tungsten bispterin cofactor mono-guanine dinucleotide  (cytoplasm)
   Genes: (fig|222.448.peg.861 and fig|222.448.peg.3298) or fig|222.448.peg.3298
   MetaNetX MNXR96356

89. Tungsten bispterin guanine dinucleotide synthase (BWCOGDS2)
   H+ + Tungsten bispterin cofactor mono-guanine dinucleotide + GTP -> Tungsten bispterin cofactor guanine dinucleotide + Diphosphate  (cytoplasm)
   Genes: (fig|222.448.peg.861 and fig|222.448.peg.3298) or fig|222.448.peg.3298
   MetaNetX MNXR96357

90. Pyridoxine 5'-phosphate synthase (PDX5PS)
   NAD+ + O-Phospho-4-hydroxy-L-threonine + 1-deoxy-D-xylulose 5-phosphate -> H+ + Phosphate + Pyridoxine 5'-phosphate + 2 H2O + NADH + CO2  (cytoplasm)
   Genes: fig|222.448.peg.6369 and fig|222.448.peg.2917
   MetaNetX MNXR102439

91. Pyridoxine 5-phosphate phosphatase (PDXPP), EC 3.1.3.74
   Pyridoxine 5'-phosphate + H2O -> Pyridoxine + Phosphate  (cytoplasm)
   Genes: fig|222.448.peg.4177
   Rhea 25114, 25113; KEGG R01911; MetaNetX MNXR102440

92. Pyridoxine kinase (PYDXNK), EC 2.7.1.35
   Pyridoxine + ATP -> H+ + ADP + Pyridoxine 5'-phosphate  (cytoplasm)
   Genes: fig|222.448.peg.2408
   Rhea 25111, 25110; KEGG R01909; MetaNetX MNXR103362

93. Pyridoxine 5'-phosphate oxidase (PDX5POi), EC 1.4.3.5
   O2 + Pyridoxine 5'-phosphate -> Pyridoxal 5'-phosphate + Hydrogen peroxide  (cytoplasm)
   Genes: fig|222.448.peg.5643
   Rhea 15151, 15149; KEGG R00278; MetaNetX MNXR102438

94. Pyridoxine 5'-phosphate oxidase (anaerboic (PDX5PO2)
   NAD+ + Pyridoxine 5'-phosphate -> Pyridoxal 5'-phosphate + H+ + NADH  (cytoplasm)
   MetaNetX MNXR102437

95. GTP cyclohydrolase II (25drapp) (GTPCII2), EC 3.5.4.25
   3 H2O + GTP -> 2 H+ + Diphosphate + Formate + 2,5-Diamino-6-(ribosylamino)-4-(3H)-pyrimidinone 5'-phosphate  (cytoplasm)
   Genes: fig|222.448.peg.3666
   Rhea 23707, 23705; KEGG R00425; MetaNetX MNXR100455

96. Diaminohydroxyphosphoribosylaminopryrimidine deaminase (25drapp) (DHPPDA2), EC 3.5.4.26
   H+ + H2O + 2,5-Diamino-6-(ribosylamino)-4-(3H)-pyrimidinone 5'-phosphate -> 5-Amino-6-(5'-phosphoribosylamino)uracil + Ammonium  (cytoplasm)
   Genes: fig|222.448.peg.5318
   Rhea 21871, 21869; KEGG R03459; MetaNetX MNXR97435